Fatty Acid Degradation in Ligilactobacillus salivarius
Subsystem of Lactobacillus salivarius strain SGL 03 (Tjmoutinho/Lactobacillus), a genome-scale metabolic model of Ligilactobacillus salivarius. It holds 3 reactions and 6 genes.
The model file names no subsystems; reactions are grouped by the subsystem or pathway that their identifiers have in BiGG, VMH, KEGG or MetaCyc, so a group may be only a fragment of its pathway.

1. (S)-3-Hydroxybutanoyl-CoA:NAD+ oxidoreductase (rxn01451_c), EC 1.1.1.211, 1.1.1.35
   NAD + (S)-3-Hydroxybutyryl-CoA <-> NADH + H+ + Acetoacetyl-CoA  (cytosol)
   Genes: 1624__SBML_DOTrSBML_DOT__peg_._1722 or 1624__SBML_DOTrSBML_DOT__peg_._1722

2. primary_alcohol:NAD+ oxidoreductase (rxn05871_c), EC 1.1.1.1, 1.1.1.71
   NAD + 1-Alcohol <-> NADH + H+ + RCHO  (cytosol)
   Genes: 1624__SBML_DOTrSBML_DOT__peg_._1 or 1624__SBML_DOTrSBML_DOT__peg_._106 or 1624__SBML_DOTrSBML_DOT__peg_._156 or 1624__SBML_DOTrSBML_DOT__peg_._206 or 1624__SBML_DOTrSBML_DOT__peg_._556

3. Acetyl-CoA:acetyl-CoA C-acetyltransferase (rxn00178_c), EC 2.3.1.9
   2 Acetyl-CoA -> CoA + Acetoacetyl-CoA  (cytosol)

Genes: 1624__SBML_DOTrSBML_DOT__peg_._1722, 1624__SBML_DOTrSBML_DOT__peg_._1, 1624__SBML_DOTrSBML_DOT__peg_._106, 1624__SBML_DOTrSBML_DOT__peg_._156, 1624__SBML_DOTrSBML_DOT__peg_._206, 1624__SBML_DOTrSBML_DOT__peg_._556